Thermotoga maritima MSB8 SEED model (ModelSEED/ProjectNotebooks): Proline Synthesis
Organism: Thermotoga maritima MSB8
5 reactions and 4 genes.

1. ATP:L-glutamate 5-phosphotransferase (rxn00179), EC 2.7.2.11
   ATP + L-Glutamate + H+ <=> ADP + L-Glutamyl 5-phosphate  (cytosol)
   Genes: peg.290

2. L-Glutamate-5-semialdehyde:NADP+ 5-oxidoreductase (phosphorylationg) (rxn02373), EC 1.2.1.41
   NADPH + L-Glutamyl 5-phosphate => NADP + Phosphate + L-Glutamate5-semialdehyde  (cytosol)
   Genes: peg.289

3. L-Proline:NAD+ 5-oxidoreductase (rxn00929), EC 1.5.1.2
   NAD + L-Proline <=> NADH + H+ + 1-Pyrroline-5-carboxylate  (cytosol)
   Genes: peg.572

4. L-Proline:NADP+ 5-oxidoreductase (rxn00931), EC 1.5.1.2
   NADP + L-Proline <=> NADPH + H+ + 1-Pyrroline-5-carboxylate  (cytosol)
   Genes: peg.572

5. L-Glutamate:NADP+ oxidoreductase (deaminating) (rxn00184), EC 1.4.1.3
   H2O + NADP + L-Glutamate <=> NADPH + NH3 + 2-Oxoglutarate + H+  (cytosol)
   Genes: peg.1005